Lactobacillus rhamnosus PEL5 (Tjmoutinho/Lactobacillus): Glycolysis / Gluconeogenesis
Organism: Lacticaseibacillus rhamnosus
23 reactions and 35 genes.
The model file names no subsystems; reactions are grouped by the subsystem or pathway that their identifiers have in BiGG, VMH, KEGG or MetaCyc, so a group may be only a fragment of its pathway.

- ATP + Oxaloacetate → ADP + CO2 + Phosphoenolpyruvate in the cytosol. ATP:oxaloacetate carboxy-lyase (transphosphorylating;phosphoenolpyruvate-forming) (EC 4.1.1.49), encoded by 1457395_._3_._peg_._2586.
- Oxaloacetate + ITP ⇌ CO2 + Phosphoenolpyruvate + IDP in the cytosol. ITP:oxaloacetate carboxy-lyase (adding ITP; phosphoenolpyruvate-forming) (EC 4.1.1.32), encoded by 1457395_._3_._peg_._1615.
- ATP + Pyruvate ⇌ ADP + Phosphoenolpyruvate + H+ in the cytosol. ATP:pyruvate 2-O-phosphotransferase (EC 2.7.1.40), encoded by 1457395_._3_._peg_._1452.
- 2-Phospho-D-glycerate ⇌ H2O + Phosphoenolpyruvate in the cytosol. 2-phospho-D-glycerate hydro-lyase (phosphoenolpyruvate-forming) (EC 4.2.1.11), encoded by 1457395_._3_._peg_._1070.
- H2O + Salicin-6P → beta-D-Glucose 6-phosphate + Saligenin in the cytosol. Salicin 6-phosphate glucohydrolase (EC 3.2.1.86), encoded by (1457395_._3_._peg_._1705 or 1457395_._3_._peg_._2343 or 1457395_._3_._peg_._2556 or 1457395_._3_._peg_._2557 or 1457395_._3_._peg_._664 or 1457395_._3_._peg_._9) or (1457395_._3_._peg_._1705 or 1457395_._3_._peg_._2343 or 1457395_._3_._peg_._2556 or 1457395_._3_._peg_._2557 or 1457395_._3_._peg_._664 or 1457395_._3_._peg_._9).
- beta-D-Glucose 6-phosphate ⇌ D-fructose-6-phosphate in the cytosol. beta-D-Glucose 6-phosphate ketol-isomerase (EC 5.3.1.9), encoded by 1457395_._3_._peg_._34 or 1457395_._3_._peg_._84.
- ATP + beta-D-Glucose ⇌ ADP + H+ + beta-D-Glucose 6-phosphate in the cytosol. ATP:beta-D-glucose 6-phosphotransferase (EC 2.7.1.1, 2.7.1.2), encoded by 1457395_._3_._peg_._1647.
- D-glucose-6-phosphate ⇌ beta-D-Glucose 6-phosphate in the cytosol. alpha-D-Glucose 6-phosphate ketol-isomerase (EC 5.1.3.15, 5.3.1.9), encoded by 1457395_._3_._peg_._34 or 1457395_._3_._peg_._84.
- NAD + Phosphate + Glyceraldehyde3-phosphate ⇌ NADH + H+ + 1,3-Bisphospho-D-glycerate in the cytosol. D-Glyceraldehyde-3-phosphate:NAD+ oxidoreductase(phosphorylating) (EC 1.2.1.12, 1.2.1.59), encoded by 1457395_._3_._peg_._1067.
- ATP + 3-Phosphoglycerate ⇌ ADP + 1,3-Bisphospho-D-glycerate in the cytosol. ATP:3-phospho-D-glycerate 1-phosphotransferase (EC 2.7.2.3), encoded by 1457395_._3_._peg_._1068.
- H+ + 1,3-Bisphospho-D-glycerate ⇌ DPG in the cytosol. 3-phospho-D-glycerate 1,2-phosphomutase (EC 5.4.2.1, 5.4.2.4), encoded by 1457395_._3_._peg_._1054.
- Oxaloacetate + GTP → CO2 + GDP + Phosphoenolpyruvate in the cytosol. GTP:oxaloacetate carboxy-lyase (adding GTP;phosphoenolpyruvate-forming) (EC 4.1.1.32), encoded by 1457395_._3_._peg_._1615.
- NAD + L-Lactate ⇌ NADH + Pyruvate + H+ in the cytosol. (S)-Lactate:NAD+ oxidoreductase (EC 1.1.1.27), encoded by (1457395_._3_._peg_._1401 or 1457395_._3_._peg_._368 or 1457395_._3_._peg_._887 or 1457395_._3_._peg_._958) or (1457395_._3_._peg_._1401 or 1457395_._3_._peg_._368 or 1457395_._3_._peg_._887 or 1457395_._3_._peg_._958).
- Pyruvate + TPP + H+ → CO2 + 2-Hydroxyethyl-ThPP in the cytosol. pyruvate:thiamin diphosphate acetaldehydetransferase (decarboxylating) (EC 1.2.4.1, 2.2.1.6, 4.1.1.1), encoded by 1457395_._3_._peg_._1787 or (1457395_._3_._peg_._1397 and 1457395_._3_._peg_._1398).
- Lipoamide + 2-Hydroxyethyl-ThPP ⇌ TPP + S-Acetyldihydrolipoamide in the cytosol. 2-(alpha-Hydroxyethyl)thiamine diphosphate:lipoamide (EC 1.2.4.1), encoded by 1457395_._3_._peg_._1397 and 1457395_._3_._peg_._1398.
- Acetyl-CoA + Dihydrolipoamide ⇌ CoA + S-Acetyldihydrolipoamide in the cytosol. acetyl-CoA:enzyme N6-(dihydrolipoyl)lysine S-acetyltransferase (EC 2.3.1.12), encoded by 1457395_._3_._peg_._1399.
- Glyceraldehyde3-phosphate ⇌ Glycerone-phosphate in the cytosol. D-glyceraldehyde-3-phosphate aldose-ketose-isomerase (EC 5.3.1.1), encoded by 1457395_._3_._peg_._1888 or 1457395_._3_._peg_._1069.
- 2 H+ + 2 Glucose-1-phosphate ⇌ D-Glucose + alpha-D-glucose-1,6-biphosphate in the cytosol. D-Glucose-1-phosphate:D-glucose-1-phosphate 6-phosphotransferase (EC 2.7.1.41), encoded by 1457395_._3_._peg_._698 or 1457395_._3_._peg_._705.
- D-Glucose ⇌ beta-D-Glucose in the cytosol. D-glucose 1-epimerase (EC 5.1.3.3), encoded by 1457395_._3_._peg_._2666 or 1457395_._3_._peg_._421.
- H2O + Arbutin-6P → Quinol + beta-D-Glucose 6-phosphate in the cytosol. Arbutin 6-phosphate glucohydrolase (EC 3.2.1.86), encoded by (1457395_._3_._peg_._1705 or 1457395_._3_._peg_._2343 or 1457395_._3_._peg_._2556 or 1457395_._3_._peg_._2557 or 1457395_._3_._peg_._664 or 1457395_._3_._peg_._9) or (1457395_._3_._peg_._1705 or 1457395_._3_._peg_._2343 or 1457395_._3_._peg_._2556 or 1457395_._3_._peg_._2557 or 1457395_._3_._peg_._664 or 1457395_._3_._peg_._9).
- 2-Phospho-D-glycerate ⇌ 3-Phosphoglycerate in the cytosol. 2-Phospho-D-glycerate 2,3-phosphomutase (EC 5.4.2.1, 5.4.2.11, 5.4.2.12), encoded by 1457395_._3_._peg_._258 or 1457395_._3_._peg_._593.
- NAD + Ethanol ⇌ NADH + H+ + Acetaldehyde in the cytosol. Ethanol:NAD+ oxidoreductase (EC 1.1.1.1, 1.1.1.71), encoded by (1457395_._3_._peg_._1509 or 1457395_._3_._peg_._2683) or (1457395_._3_._peg_._1509 or 1457395_._3_._peg_._2683).
- Glucose-1-phosphate ⇌ D-glucose-6-phosphate in the cytosol. alpha-D-Glucose 1-phosphate 1,6-phosphomutase (EC 5.4.2.2, 5.4.2.5), encoded by 1457395_._3_._peg_._1082.

Genes: 1457395_._3_._peg_._2586, 1457395_._3_._peg_._1397, 1457395_._3_._peg_._1398, 1457395_._3_._peg_._1615, 1457395_._3_._peg_._1452, 1457395_._3_._peg_._1705, 1457395_._3_._peg_._2343, 1457395_._3_._peg_._2556, 1457395_._3_._peg_._2557, 1457395_._3_._peg_._664, 1457395_._3_._peg_._9, 1457395_._3_._peg_._1067, 1457395_._3_._peg_._34, 1457395_._3_._peg_._84, 1457395_._3_._peg_._1401, 1457395_._3_._peg_._368, 1457395_._3_._peg_._887, 1457395_._3_._peg_._958, 1457395_._3_._peg_._1888, 1457395_._3_._peg_._1069, 1457395_._3_._peg_._1399, 1457395_._3_._peg_._1647, 1457395_._3_._peg_._698, 1457395_._3_._peg_._705, 1457395_._3_._peg_._1068, 1457395_._3_._peg_._258, 1457395_._3_._peg_._593, 1457395_._3_._peg_._1509, 1457395_._3_._peg_._2683, 1457395_._3_._peg_._1787, 1457395_._3_._peg_._1070, 1457395_._3_._peg_._1054, 1457395_._3_._peg_._1082, 1457395_._3_._peg_._2666, 1457395_._3_._peg_._421